Ribosome - Alteromonas mediterranea MED64
KEGG pathway amag03010
Organism: Alteromonas mediterranea MED64 (Prokaryotes > Bacteria > other Gammaproteobacteria > Alteromonas)
The steps and any description are KEGG's general ones. This genome's genes are matched to them by orthology.
Class: Genetic Information Processing > Translation

## Genes
rpsA (I533_10415): 30S ribosomal protein S1 [K02945]
I533_04560: 30S ribosomal protein S2 [K02967]
I533_01965: 30S ribosomal protein S3 [K02982]
rpsD (I533_16775): 30S ribosomal protein S4 [K02986]
rpsE (I533_16810): 30S ribosomal protein S5 [K02988]
rpsF (I533_17785): 30S ribosomal protein S6 [K02990]
I533_17400: 30S ribosomal protein S7 [K02992]
rpsH (I533_16825): 30S ribosomal protein S8 [K02994]
I533_03675: 30S ribosomal protein S9 [K02996]
I533_01930: 30S ribosomal protein S10 [K02946]
I533_16780: 30S ribosomal protein S11 [K02948]
I533_17405: 30S ribosomal protein S12 [K02950]
rpsM (I533_16785): 30S ribosomal protein S13 [K02952]
rpsN (I533_16830): 30S ribosomal protein S14 [K02954]
rpsO (I533_08525): 30S ribosomal protein S15 [K02956]
rpsP (I533_06425): 30S ribosomal protein S16 [K02959]
I533_01980: 30S ribosomal protein S17 [K02961]
I533_17780: 30S ribosomal protein S18 [K02963]
I533_01955: 30S ribosomal protein S19 [K02965]
I533_12795: 30S ribosomal protein S20 [K02968]
rpsU (I533_03350): 30S ribosomal protein S21 [K02970]
rplA (I533_17430): 50S ribosomal protein L1 [K02863]
rplB (I533_01950): 50S ribosomal protein L2 [K02886]
I533_01935: 50S ribosomal protein L3 [K02906]
rplD (I533_01940): 50S ribosomal protein L4 [K02926]
rplE (I533_16835): 50S ribosomal protein L5 [K02931]
rplF (I533_16820): 50S ribosomal protein L6 [K02933]
I533_17420: 50S ribosomal protein L7/L12 [K02935]
rplI (I533_17775): 50S ribosomal protein L9 [K02939]
I533_17425: 50S ribosomal protein L10 [K02864]
I533_17435: 50S ribosomal protein L11 [K02867]
rplM (I533_03670): 50S ribosomal protein L13 [K02871]
I533_16845: 50S ribosomal protein L14 [K02874]
I533_16800: 50S ribosomal protein L15 [K02876]
rplP (I533_01970): 50S ribosomal protein L16 [K02878]
rplQ (I533_16765): 50S ribosomal protein L17 [K02879]
rplR (I533_16815): 50S ribosomal protein L18 [K02881]
rplS (I533_06440): 50S ribosomal protein L19 [K02884]
I533_07700: 50S ribosomal protein L20 [K02887]
rplU (I533_02830): 50S ribosomal protein L21 [K02888]
rplV (I533_01960): 50S ribosomal protein L22 [K02890]
rplW (I533_01945): 50S ribosomal protein L23 [K02892]
rplX (I533_16840): 50S ribosomal protein L24 [K02895]
I533_07230: 50S ribosomal protein L25/general stress protein Ctc [K02897]
rpmA (I533_02835): 50S ribosomal protein L27 [K02899]
rpmB (I533_00250): 50S ribosomal protein L28 [K02902]
I533_01975: 50S ribosomal protein L29 [K02904]
I533_16805: 50S ribosomal protein L30 [K02907]
I533_17160: 50S ribosomal protein L31 [K02909]
rpmF (I533_08305): 50S ribosomal protein L32 [K02911]
I533_00255: 50S ribosomal protein L33 [K02913]
I533_19315: 50S ribosomal protein L34 [K02914]
rpmI (I533_07695): 50S ribosomal protein L35 [K02916]
rpmJ (I533_16790): 50S ribosomal protein L36 [K02919]
I533_r19473: 16S ribosomal RNA [K01977]
I533_r19475: 16S ribosomal RNA [K01977]
I533_r19477: 16S ribosomal RNA [K01977]
I533_r19479: 16S ribosomal RNA [K01977]
I533_r19481: 16S ribosomal RNA [K01977]
I533_r19483: 23S ribosomal RNA [K01980]
I533_r19485: 23S ribosomal RNA [K01980]
I533_r19487: 23S ribosomal RNA [K01980]
I533_r19489: 23S ribosomal RNA [K01980]
I533_r19491: 23S ribosomal RNA [K01980]
I533_r19459: 5S ribosomal RNA [K01985]
I533_r19461: 5S ribosomal RNA [K01985]
I533_r19463: 5S ribosomal RNA [K01985]
I533_r19465: 5S ribosomal RNA [K01985]
I533_r19467: 5S ribosomal RNA [K01985]
I533_r19469: 5S ribosomal RNA [K01985]
I533_r19471: 5S ribosomal RNA [K01985]
